220684.0 (lanl/friendlyNets): Lysine degradation
Organism: Neobacillus drentensis
3 reactions and 6 genes.
The model file names no subsystems; reactions are grouped by the subsystem or pathway that their identifiers have in BiGG, VMH, KEGG or MetaCyc, so a group may be only a fragment of its pathway.

reaction | equation | compartment | EC | gene rule | PMID
rxn00321_c0: L-Lysine 2,3-aminomutase | L-Lysine <-> L-beta-Lysine | cytosol | 5.4.3.2 | ULT55311.1 or ULT54994.1 | -
rxn00994_c0: Butanoyl-CoA:acetoacetate CoA-transferase | Acetoacetate + Butyryl-CoA <-> Butyrate + Acetoacetyl-CoA | cytosol | 2.8.3.9 | ULT59692.1 or ULT55316.1 or ULT55315.1 or ULT57512.1 | -
rxn02916_c0: 6-Amino-2-oxohexanoate cyclation | 2-Oxo-6-aminocaproate -> delta1-Piperideine-2-carboxylate + H2O + H+ | cytosol | - | - | -

Genes: ULT55311.1, ULT54994.1, ULT59692.1, ULT55316.1, ULT55315.1, ULT57512.1